One subsystem of Gut microbiome atlas model msp_1099c, a genome-scale metabolic model of Bifidobacterium thermacidophilum (metagenomic species pangenome msp_1099c): 15 reactions.
The model file names no subsystems; reactions are grouped by the subsystem or pathway that their identifiers have in BiGG, VMH, KEGG or MetaCyc, so a group may be only a fragment of its pathway.

1. 5,6,7,8-Tetrahydrofolate:NAD+ oxidoreductase, EC 1.5.1.3
   NADH + H+ + Dihydrofolate → NAD + Tetrahydrofolate  (cytosol)

2. Formate:tetrahydrofolate ligase (ADP-forming), EC 3.5.4.9, 6.3.4.3
   ATP + Formate + Tetrahydrofolate → ADP + Phosphate + 10-Formyltetrahydrofolate  (cytosol)

3. 5,10-Methenyltetrahydrofolate 5-hydrolase(decyclizing), EC 3.5.4.9, 6.3.4.3
   H2O + 5-10-Methenyltetrahydrofolate ⇌ H+ + 10-Formyltetrahydrofolate  (cytosol)

4. 10-Formyltetrahydrofolate:L-methionyl-tRNA N-formyltransferase, EC 2.1.2.9
   10-Formyltetrahydrofolate + L-Methionyl-tRNA → H+ + Tetrahydrofolate + N-Formylmethionyl-tRNA  (cytosol)

5. dihydrofolate reductase, EC 1.5.1.3
   2 NADP + Tetrahydrofolate → 2 NADPH + 2 H+ + Folate  (cytosol)

6. 5,6,7,8-Tetrahydrofolate:NAD+ oxidoreductase, EC 1.5.1.3
   2 NAD + Tetrahydrofolate ⇌ 2 NADH + 2 H+ + Folate  (cytosol)

7. 5,6,7,8-Tetrahydrofolate:NADP+ oxidoreductase, EC 1.5.1.3
   NADPH + H+ + Dihydrofolate → NADP + Tetrahydrofolate  (cytosol)

8. 5,10-methylenetetrahydrofolate:NADP+ oxidoreductase, EC 1.5.1.5
   NADP + 5-10-Methylenetetrahydrofolate ⇌ NADPH + 5-10-Methenyltetrahydrofolate  (cytosol)

9. S-Aminomethyldihydrolipoylprotein:(6S)-tetrahydrofolate, EC 2.1.2.10
   H2O + 5-10-Methenyltetrahydrofolate ⇌ H+ + 5-Formyltetrahydrofolate  (cytosol)

10. 5-Formyltetrahydrofolate cyclo-ligase (ADP-forming), EC 6.3.3.2
   ATP + 5-Formyltetrahydrofolate → ADP + Phosphate + 5-10-Methenyltetrahydrofolate  (cytosol)

11. rxn03005, EC 2.1.2.2
   H2O + 5-10-Methenyltetrahydrofolate + GAR → 2 H+ + Tetrahydrofolate + N-Formyl-GAR  (cytosol)

12. 5-methyltetrahydrofolate:NADP+ oxidoreductase, EC 1.5.1.20, 1.7.99.5
   NADPH + H+ + 5-10-Methylenetetrahydrofolate → NADP + 5-Methyltetrahydrofolate  (cytosol)

13. Dihydrofolate:NAD+ oxidoreductase, EC 1.5.1.3
   NAD + Dihydrofolate → NADH + H+ + Folate  (cytosol)

14. Dihydrofolate:NADP+ oxidoreductase, EC 1.5.1.3
   NADP + Dihydrofolate → NADPH + H+ + Folate  (cytosol)

15. 5-methyltetrahydrofolate:NAD+ oxidoreductase, EC 1.5.1.20
   NADH + H+ + 5-10-Methylenetetrahydrofolate → NAD + 5-Methyltetrahydrofolate  (cytosol)

Subsystem: One carbon pool by folate